ModelinRefCondition_sqdg160_c (bgoli/cbmpy-dev): Reactions with no subsystem
Organism: an organism or community that the file does not name
47 reactions.

1. BiomassLipid
   0.13211 Digalactosyl-diacylglycerol(n-C16) + 0.009757 Digalactosyl-diacylglycerol(n-C16_1) + 0.00226 Digalactosyl-diacylglycerol(n-C18_0) + 0.002953 Digalactosyl-diacylglycerol(n-C18_1) + 0.002953 Digalactosyl-diacylglycerol(n-C18_1) + 0.033727 Digalactosyl-diacylglycerol(n-C18_2) + 0.073361 Digalactosyl-diacylglycerol(n-C18_3) + 0.000963 Digalactosyl-diacylglycerol(n-C18_3) + 0.00398 Digalactosyl-diacylglycerol(n-C18_4) + 0.192938 1,2-Diacyl-3-beta-D-galactosyl-sn-glycerol (n-C16) + 0.01123 1,2-Diacyl-3-beta-D-galactosyl-sn-glycerol (n-C16_1) + 0.000497 1,2-Diacyl-3-beta-D-galactosyl-sn-glycerol (n-C18_0) + 0.004602 1,2-Diacyl-3-beta-D-galactosyl-sn-glycerol (n-C18_1) + 0.004602 1,2-Diacyl-3-beta-D-galactosyl-sn-glycerol (n-C18_1) + 0.061434 1,2-Diacyl-3-beta-D-galactosyl-sn-glycerol (n-C18_2) + 0.091587 1,2-Diacyl-3-beta-D-galactosyl-sn-glycerol (n-C18_3) + 0.00046 1,2-Diacyl-3-beta-D-galactosyl-sn-glycerol (n-C18_3) + 0.002761 1,2-Diacyl-3-beta-D-galactosyl-sn-glycerol (n-C18_4) + 0.05087 Phosphatidylglycerol (dihexadecanoyl, n-C16_0) + 0.000867 Phosphatidylglycerol (dihexadec-9-enoyl, n-C16_1) + 0.001744 Phosphatidylglycerol (dioctadecanoyl, n-C18_0) + 0.003246 Phosphatidylglycerol (dioctadec-9-enoyl, n-C18_1) + 0.003246 Phosphatidylglycerol (dioctadec-enoyl, n-C18_1) + 0.032967 Phosphatidylglycerol (dioctadec-9-12-dienoyl, n-C18_2) + 6e-06 Phosphatidylglycerol (dioctadec-6-9-12-trienoyl, n-C18_3) + 0.008236 Phosphatidylglycerol (dioctadec-9-12-15-trienoyl, n-C18_3) + 6e-06 Phosphatidylglycerol (dioctadec-6-9-12-15-tetraenoyl, n-C18_4) + 0.151958 Sulfoquinovosyldiacylglycerol (n-C16_0) + 0.017555 Sulfoquinovosyldiacylglycerol (n-C16_1) + 0.003336 Sulfoquinovosyldiacylglycerol (n-C18_0) + 0.01952 Sulfoquinovosyldiacylglycerol (n-C18_1) + 0.01952 Sulfoquinovosyldiacylglycerol (n-C18_1) + 0.051887 Sulfoquinovosyldiacylglycerol (n-C18_2) + 0.001606 Sulfoquinovosyldiacylglycerol (n-C18_3) + 0.002224 Sulfoquinovosyldiacylglycerol (n-C18_3) + 6e-06 Sulfoquinovosyldiacylglycerol (n-C18_4) -> Biomass Lipid  (cytosol)

2. BiomassMixo
   4.60008 Biomass Protein [cytosol] + 0.100827 Biomass DNA [cytosol] + 0.530238 Biomass RNA [cytosol] + 0.025228 Biomass Peptidoglycan [periplasm] + 0.025228 Biomass LPS [cytosol] + 0.157195 Biomass Lipid [cytosol] + 0.0684302 Biomass Soluble Pool [cytosol] + 0.232742 Biomass Ion [cytosol] + 0.0109472 Biomass Pigment [cytosol] + 16.8801 ATP [cytosol] + 12.28 H2O [cytosol] -> 16.8801 ADP [cytosol] + 16.8801 H+ [cytosol] + 16.8725 Phosphate [cytosol]

3. BiomassHetero
   4.60008 Biomass Protein [cytosol] + 0.100827 Biomass DNA [cytosol] + 0.530238 Biomass RNA [cytosol] + 0.025228 Biomass Peptidoglycan [periplasm] + 0.025228 Biomass LPS [cytosol] + 0.157195 Biomass Lipid [cytosol] + 0.0684302 Biomass Soluble Pool [cytosol] + 0.232742 Biomass Ion [cytosol] + 0.0109472 Biomass Pigment [cytosol] + 17.7001 ATP [cytosol] + 13.1 H2O [cytosol] -> 17.7001 ADP [cytosol] + 17.7001 H+ [cytosol] + 17.6925 Phosphate [cytosol]

4. BiomassAuto
   4.60008 Biomass Protein [cytosol] + 0.100827 Biomass DNA [cytosol] + 0.530238 Biomass RNA [cytosol] + 0.025228 Biomass Peptidoglycan [periplasm] + 0.025228 Biomass LPS [cytosol] + 0.157195 Biomass Lipid [cytosol] + 0.0684302 Biomass Soluble Pool [cytosol] + 0.232742 Biomass Ion [cytosol] + 0.0109472 Biomass Pigment [cytosol] + 0.21031 Biomass Glycogen [cytosol] + 31.8401 ATP [cytosol] + 27.24 H2O [cytosol] -> 31.8401 ADP [cytosol] + 31.8401 H+ [cytosol] + 31.8325 Phosphate [cytosol]

5. BiomassGlycogen
   Glycogen -> Biomass Glycogen  (cytosol)

6. DNA (cytosine-5-)-methyltransferase (DNAMT_syn)
   S-Adenosyl-L-methionine + DNA -> H+ + S-Adenosyl-L-homocysteine + DNA 5-methylcytosine  (cytosol)

7. hydroxypyruvate reductase (NADH) (HPYRR2_syn)
   H+ + NADH + Hydroxypyruvate -> NAD+ + (R)-Glycerate  (cytosol)

8. aldehyde dehydrogenase (acetaldehyde, NAD) (ALDD2xr)
   NAD+ + H2O + Acetaldehyde <-> 2 H+ + NADH + Acetate  (cytosol)

9. ornithine transacetylase reversible (ORNTACr)
   L-Glutamate + N2-Acetyl-L-ornithine <-> N-Acetyl-L-glutamate + Ornithine  (cytosol)

10. MNXR6118
   dTDPglucose <-> dTDPgalactose  (cytosol)

11. MNXR33817
   CTP + D-Glucose 1-phosphate + H+ -> CDPglucose + Diphosphate  (cytosol)

12. acetohydroxy acid isomeroreductase (KARA1i)
   H+ + NADPH + (S)-2-Acetolactate -> NADP+ + (R)-2,3-Dihydroxy-3-methylbutanoate  (cytosol)

13. acetyl-CoA carboxylase, reversible reaction (ACCOACr)
   ATP + Acetyl-CoA + Bicarbonate <-> ADP + H+ + Malonyl-CoA + Phosphate  (cytosol)

14. BiomassSolubleP
   0.309673 Chlorophyll a + 0.0032588 5-Methyltetrahydrofolate + 0.000782257 Undecaprenyl diphosphate + 0.0985574 Spermidine + 0.0240303 Phylloquinone + 0.00143602 Succinyl-CoA + 0.00326318 5,10-Methylenetetrahydrofolate + 0.0032588 Reduced glutathione + 0.0032588 Heme O + 0.0032588 Heme A + 0.00326362 Protoheme + 0.00326318 FAD + 0.0032588 S-Adenosyl-L-methionine + 0.000652738 NADH + 0.0261098 NAD+ + 0.0048955 NADPH + 0.00163188 NADP+ + 0.00407715 Acetyl-CoA + 0.000456918 Malonyl-CoA + 0.00244775 CoA + 0.00326362 Riboflavin + 0.0032588 Adenosylcobalamin + 0.486189 Putrescine + 0.0032588 10-Formyltetrahydrofolate + 0.00326362 5,6,7,8-Tetrahydrofolate + 0.0032588 chorismate -> Biomass Soluble Pool  (cytosol)

15. B-ketotiolase (BKTIO_syn)
   2 Acetyl-CoA -> Acetoacetyl-CoA + CoA  (cytosol)

16. thiamine-phosphate kinase (TMPKr)
   ATP + Thiamin monophosphate <-> ADP + Thiamine diphosphate  (cytosol)

17. MNXR7081
   5-Guanidino-2-oxopentanoate -> 4-Guanidinobutanal + CO2  (cytosol)

18. 1-(5-phosphoribosyl)-5-[(5-phosphoribosylamino)methylideneamino)imidazole-4-carboxamide isomerase (irreversible) (PRMICIi)
   1-(5-Phosphoribosyl)-5-[(5-phosphoribosylamino)methylideneamino]imidazole-4-carboxamide -> 5-[(5-phospho-1-deoxyribulos-1-ylamino)methylideneamino]-1-(5-phosphoribosyl)imidazole-4-carboxamide  (cytosol)

19. ferredoxin_thioredoxin reductase (FTR), EC 1.8.7.2
   2 H+ + 2 Reduced ferredoxin + Oxidized thioredoxin -> 2 Oxidized ferredoxin + Reduced thioredoxin  (cytosol)

20. 23BDD
   R-Acetoin + NADPH + H+ <-> NADP+ + butane-2,3-diol  (cytosol)

21. ketol-acid reductoisomerase (2-Aceto-2-hydroxybutanoate) (KARA2i)
   H+ + NADPH + (S)-2-Aceto-2-hydroxybutanoate -> NADP+ + (R)-2,3-Dihydroxy-3-methylpentanoate  (cytosol)

22. MNXR15637
   5,10-Methenyltetrahydrofolate + N1-(5-Phospho-D-ribosyl)glycinamide + H2O -> 2 H+ + 5,6,7,8-Tetrahydrofolate + N2-Formyl-N1-(5-phospho-D-ribosyl)glycinamide  (cytosol)

23. MNXR33992
   H2O + L-Glutamate + H+ + 2,3,4,5-Tetrahydrodipicolinate -> LL-2,6-Diaminoheptanedioate + 2-Oxoglutarate  (cytosol)

24. ACONT1
   Citrate <-> H2O + cis-Aconitate  (cytosol)

25. ACONT2
   cis-Aconitate + H2O <-> Isocitrate  (cytosol)

26. shikimate dehydrogenase (SHK3D)
   H+ + NADPH + 3-Dehydroshikimate -> NADP+ + Shikimate  (cytosol)

27. Glycolate oxidase (nadh) (GLYCTO_syn)
   NAD+ + Glycolate -> H+ + NADH + Glyoxylate  (cytosol)

28. serine-glyoxilate aminotransferase(2) (SPT_syn2)
   L-Alanine + Glyoxylate <-> Pyruvate + Glycine  (cytosol)

29. BiomassProtein
   0.0849442 L-Alanine + 0.050423 L-Arginine + 0.0405602 L-Asparagine + 0.050323 L-Aspartate + 0.00996374 L-Cysteine + 0.0556556 L-Glutamine + 0.0605881 L-Glutamate + 0.0738726 Glycine + 0.018619 L-Histidine + 0.0628011 L-Isoleucine + 0.114131 L-Leucine + 0.0418688 L-Lysine + 0.0196255 L-Methionine + 0.040158 L-Phenylalanine + 0.0513274 L-Proline + 0.0580707 L-Serine + 0.0549512 L-Threonine + 0.0154991 L-Tryptophan + 0.0291865 L-Tyrosine + 0.0674315 L-Valine + 4.32 ATP + 4.32 H2O -> 4.32 ADP + 4.32 Phosphate + 4.32 H+ + Biomass Protein  (cytosol)

30. L-alanine dehydrogenase (ALAD_syn)
   H+ + NADH + Pyruvate + Ammonium -> NAD+ + H2O + L-Alanine  (cytosol)

31. Acetyl-CoA ACP transacylase (ACOATA_syn)
   acyl carrier protein + Acetyl-CoA <-> CoA + Acetyl-ACP  (cytosol)

32. Glucose-6-phosphate isomerase (2) (PGI2)
   D-Glucose 6-phosphate <-> D-Fructose 6-phosphate  (cytosol)

33. protochlorophyllide oxidoreductase (POR)
   H+ + NADPH + Protochlorophyllide -> NADP+ + Chlorophyllide a  (cytosol)

34. BiomassIon
   0.726986 potassium + 0.0488094 Ammonium + 0.0325395 magnesium + 0.0193863 Calcium + 0.0292857 Fe2+ + 0.0292857 Fe3+ + 0.0129242 Cu2+ + 0.0130144 Mn2+ + 0.0130157 Molybdate + 0.0130157 Co2+ + 0.0129242 Zinc + 0.0162712 Sulfate + 0.0162712 Phosphate + 0.0162712 Sodium -> Biomass Ion  (cytosol)

35. dihydoorotic acid dehydrogenase (DHORD)
   O2 + (S)-Dihydroorotate <-> Hydrogen peroxide + Orotate  (cytosol)

36. threonine-phosphate synthase (THRPS)
   ATP + L-Threonine -> ADP + H+ + L-Threonine O-3-phosphate  (cytosol)

37. 3-phosphoshikimate 1-carboxyvinyltransferase, irreversible (PSCVTi)
   Phosphoenolpyruvate + Shikimate 5-phosphate -> Phosphate + 5-O-(1-Carboxyvinyl)-3-phosphoshikimate  (cytosol)

38. BiomassDNA
   0.260952 dATP + 0.23825 dCTP + 0.238944 dGTP + 0.261854 dTTP + 3.36 ATP + 3.36 H2O -> 3.36 ADP + 3.36 Phosphate + 3.36 H+ + Diphosphate + Biomass DNA  (cytosol)

39. L-Arginine deiminase (ARGD)
   H2O + L-Arginine -> Ammonium + L-Citrulline  (cytosol)

40. BiomassRNA
   2.66686 ATP + 0.259035 UTP + 0.234046 CTP + 0.250058 GTP + 2.41 H2O -> 2.41 ADP + 2.41 Phosphate + 2.41 H+ + Diphosphate + Biomass RNA  (cytosol)

41. O-Acetyl-L-homoserine acetate-lyase (adding methanethiol) (METACH)
   Hydrogen sulfide + O Acetyl L homoserine -> H+ + Acetate + L-Homocysteine  (cytosol)

42. BiomassLPS
   Lipid A Disaccharide -> Biomass LPS  (cytosol)

43. 3-hydroxyisobutyrate dehydrogenase (HIBD_syn)
   NAD+ + 3-Hydroxy-2-methylpropanoate -> H+ + NADH + (S)-Methylmalonate semialdehyde  (cytosol)

44. BiomassPigment
   0.147453 gamma-Carotene + 0.31261 beta-Carotene + 0.265419 Zeaxanthin + 0.230031 Echinenone + 0.00132253 gamma-Tocopherol + 0.0240463 alpha-Tocopherol + 0.0204399 delta-Tocopherol + 0.00132253 beta-Tocopherol -> Biomass Pigment  (cytosol)

45. deoxyadenylate kinase (ADK_syn)
   ATP + dAMP <-> ADP + dADP  (cytosol)

46. glyceraldehyde-3-phosphate dehydrogenase (GAPDi)
   NAD+ + Phosphate + Glyceraldehyde 3-phosphate -> H+ + NADH + 3-Phospho-D-glyceroyl phosphate  (cytosol)

47. dethiobiotin synthase (DBTSr)
   ATP + CO2 + 7,8-Diaminononanoate <-> ADP + 3 H+ + Phosphate + Dethiobiotin  (cytosol)